One subsystem of AGORA2 Bacteroides faecis MAJ27, a genome-scale metabolic model of Bacteroides faecis MAJ27, version 2.01: 11 reactions and 10 genes.

1. 5aizc decarboxylase, EC 4.1.1.21
   5-amino-1-(5-phospho-D-ribosyl)imidazole-4-carboxylate + H+ → 5-amino-1-(5-phospho-D-ribosyl)imidazole + CO2  (cytosol)
   Genes: (unknown gene and g.23927.CDS.820) or g.23927.CDS.820

2. adenosine hydrolase, EC 3.2.2.8
   Adenosine + H2O → Adenine + D-ribose  (cytosol)
   Genes: g.23927.CDS.622 or g.23927.CDS.323

3. Purine-Nucleoside Phosphorylase (Deoxyadenosine), EC 2.4.2.1
   2-deoxyadenosine + phosphate ⇌ 2-Deoxy-D-ribose 1-phosphate + Adenine  (cytosol)
   Genes: g.23927.CDS.2589

4. Purine-Nucleoside Phosphorylase (Deoxyguanosine), EC 2.4.2.1, 2.4.2.4
   Deoxyguanosine + phosphate ⇌ 2-Deoxy-D-ribose 1-phosphate + Guanine  (cytosol)
   Genes: g.23927.CDS.2589

5. Purine-Nucleoside Phosphorylase (Deoxyinosine), EC 2.4.2.1, 2.4.2.4
   Deoxyinosine + phosphate ⇌ 2-Deoxy-D-ribose 1-phosphate + Hypoxanthine  (cytosol)
   Genes: g.23927.CDS.2589

6. Purine-Nucleoside Phosphorylase (Inosine), EC 2.4.2.1, 2.4.2.15
   Inosine + phosphate ⇌ Hypoxanthine + alpha-D-Ribose 1-phosphate  (cytosol)
   Genes: g.23927.CDS.2589

7. Purine-Nucleoside Phosphorylase (Guanosine), EC 2.4.2.1, 2.4.2.15
   Guanosine + phosphate ⇌ Guanine + alpha-D-Ribose 1-phosphate  (cytosol)
   Genes: g.23927.CDS.2589

8. Guanine Deaminase, EC 3.5.4.3
   Guanine + H2O + H+ → Ammonium + Xanthine  (cytosol)
   Genes: g.23927.CDS.2256

9. xanthine phosphoribosyltransferase, EC 2.4.2.22, 2.4.2.8
   5-Phospho-alpha-D-ribose 1-diphosphate + Xanthine → Diphosphate + Xanthosine 5-phosphate  (cytosol)
   Genes: 1077285.3.2816.peg

10. 5-Nucleotidase (IMP), EC 3.1.3.5, 3.1.3.99
   H2O + IMP → Inosine + phosphate  (cytosol)
   Genes: g.23927.CDS.927 or g.23927.CDS.137 or g.23927.CDS.2000

11. Ureidoglycine aminohydrolase, EC 3.5.3.26
   H2O + Ureidoglycine ⇌ Ammonium + (-)-Ureidoglycolate  (cytosol)
   Genes: g.23927.CDS.3134

Genes: g.23927.CDS.820, g.23927.CDS.622, g.23927.CDS.323, g.23927.CDS.2256, g.23927.CDS.927, g.23927.CDS.137, g.23927.CDS.2000, g.23927.CDS.2589, g.23927.CDS.3134, 1077285.3.2816.peg

Subsystem: Purine catabolism